One subsystem of Model Exported from COBRA Toolbox (emilpaulitz/PCM), a genome-scale metabolic model of an organism or community that the file does not name: 5926 reactions and 125 genes (part 180 of 223).

reaction | equation | compartment | EC | gene rule | PMID
photosystem II | 2 H2O, water [chloroplast] + 4 H+, proton [chloroplast] + 4 Photon [chloroplast] + 2 Plastoquinone-9 [chloroplast] + 0.00847227 prot_G00024 [chloroplast] + 0.00585607 prot_G00137 [chloroplast] + 0.00852701 prot_G00232 [chloroplast] + 0.0043989 prot_G00284 [chloroplast] + 0.00411388 prot_G00503 [chloroplast] + 0.00354605 prot_G00579 [chloroplast] + 0.0105973 prot_G00800 [chloroplast] + 0.00334461 prot_G00816 [chloroplast] + 0.00747528 prot_G01199 [chloroplast] + 0.0118793 prot_G01575 [chloroplast] + 0.0162694 prot_G01576 [chloroplast] + 0.0033811 prot_G01684 [chloroplast] + 0.0266649 prot_G01696 [chloroplast] + 0.0144323 prot_P56761 [chloroplast] + 0.00342562 prot_P56779 [chloroplast] + 0.00150243 prot_P56781 [chloroplast] + 0.0025454 prot_P56782 [chloroplast] + 0.00239724 prot_P56790 [chloroplast] + 0.00163125 prot_P60129 [chloroplast] + 0.00139477 prot_P61839 [chloroplast] + 0.00161446 prot_P62095 [chloroplast] + 0.00152104 prot_P62100 [chloroplast] + 0.00138054 prot_P62109 [chloroplast] + 0.00172321 prot_P62113 [chloroplast] => O2, oxygen [chloroplast] + 4 H+, proton [thylakoidLumen] + 2 Plastoquinol-9 [chloroplast] | several | 1.10.3.9 | ATTanz_1_CG10110 and ATTanz_1_CG10590 and ATTanz_1_CG10730 and ATTanz_1_CG11570 and ATTanz_1_1G15490 and ATTanz_1_1G42390 and ATTanz_1_1G59910 and ATTanz_1_1G70640 and ATTanz_1_2G14190 and ATTanz_1_2G29960 and ATTanz_1_3G30260 and ATTanz_1_3G46540 and ATTanz_1_4G14150 and AtCg00070 and AtCg00080 and AtCg00220 and AtCg00270 and AtCg00300 and AtCg00550 and AtCg00560 and AtCg00570 and AtCg00580 and AtCg00690 and AtCg00700 | -
photosystem II | 2 H2O, water [chloroplast] + 4 H+, proton [chloroplast] + 4 Photon [chloroplast] + 2 Plastoquinone-9 [chloroplast] + 0.00847227 prot_G00024 [chloroplast] + 0.00585607 prot_G00137 [chloroplast] + 0.00852701 prot_G00232 [chloroplast] + 0.0043989 prot_G00284 [chloroplast] + 0.00411388 prot_G00503 [chloroplast] + 0.00354605 prot_G00579 [chloroplast] + 0.0105973 prot_G00800 [chloroplast] + 0.00334461 prot_G00816 [chloroplast] + 0.00747528 prot_G01199 [chloroplast] + 0.0118793 prot_G01575 [chloroplast] + 0.0266649 prot_G01619 [chloroplast] + 0.0033811 prot_G01636 [chloroplast] + 0.0167511 prot_G01767 [chloroplast] + 0.0144323 prot_P56761 [chloroplast] + 0.00342562 prot_P56779 [chloroplast] + 0.00150243 prot_P56781 [chloroplast] + 0.0025454 prot_P56782 [chloroplast] + 0.00239724 prot_P56790 [chloroplast] + 0.00163125 prot_P60129 [chloroplast] + 0.00139477 prot_P61839 [chloroplast] + 0.00161446 prot_P62095 [chloroplast] + 0.00152104 prot_P62100 [chloroplast] + 0.00138054 prot_P62109 [chloroplast] + 0.00172321 prot_P62113 [chloroplast] => O2, oxygen [chloroplast] + 4 H+, proton [thylakoidLumen] + 2 Plastoquinol-9 [chloroplast] | several | 1.10.3.9 | ATTanz_1_CG10110 and ATTanz_1_CG10500 and ATTanz_1_CG11040 and ATTanz_1_CG11350 and ATTanz_1_1G15490 and ATTanz_1_1G42390 and ATTanz_1_1G59910 and ATTanz_1_1G70640 and ATTanz_1_2G14190 and ATTanz_1_2G29960 and ATTanz_1_3G30260 and ATTanz_1_3G46540 and ATTanz_1_4G14150 and AtCg00070 and AtCg00080 and AtCg00220 and AtCg00270 and AtCg00300 and AtCg00550 and AtCg00560 and AtCg00570 and AtCg00580 and AtCg00690 and AtCg00700 | -
photosystem II | 2 H2O, water [chloroplast] + 4 H+, proton [chloroplast] + 4 Photon [chloroplast] + 2 Plastoquinone-9 [chloroplast] + 0.00847227 prot_G00024 [chloroplast] + 0.00585607 prot_G00137 [chloroplast] + 0.00852701 prot_G00232 [chloroplast] + 0.0043989 prot_G00284 [chloroplast] + 0.00411388 prot_G00503 [chloroplast] + 0.00354605 prot_G00579 [chloroplast] + 0.0105973 prot_G00800 [chloroplast] + 0.00334461 prot_G00816 [chloroplast] + 0.00747528 prot_G01199 [chloroplast] + 0.0118793 prot_G01575 [chloroplast] + 0.0170967 prot_G01601 [chloroplast] + 0.0266649 prot_G01619 [chloroplast] + 0.0033811 prot_G01765 [chloroplast] + 0.0144323 prot_P56761 [chloroplast] + 0.00342562 prot_P56779 [chloroplast] + 0.00150243 prot_P56781 [chloroplast] + 0.0025454 prot_P56782 [chloroplast] + 0.00239724 prot_P56790 [chloroplast] + 0.00163125 prot_P60129 [chloroplast] + 0.00139477 prot_P61839 [chloroplast] + 0.00161446 prot_P62095 [chloroplast] + 0.00152104 prot_P62100 [chloroplast] + 0.00138054 prot_P62109 [chloroplast] + 0.00172321 prot_P62113 [chloroplast] => O2, oxygen [chloroplast] + 4 H+, proton [thylakoidLumen] + 2 Plastoquinol-9 [chloroplast] | several | 1.10.3.9 | ATTanz_1_CG10110 and ATTanz_1_CG10500 and ATTanz_1_CG11030 and ATTanz_1_CG11360 and ATTanz_1_1G15490 and ATTanz_1_1G42390 and ATTanz_1_1G59910 and ATTanz_1_1G70640 and ATTanz_1_2G14190 and ATTanz_1_2G29960 and ATTanz_1_3G30260 and ATTanz_1_3G46540 and ATTanz_1_4G14150 and AtCg00070 and AtCg00080 and AtCg00220 and AtCg00270 and AtCg00300 and AtCg00550 and AtCg00560 and AtCg00570 and AtCg00580 and AtCg00690 and AtCg00700 | -
photosystem II | 2 H2O, water [chloroplast] + 4 H+, proton [chloroplast] + 4 Photon [chloroplast] + 2 Plastoquinone-9 [chloroplast] + 0.00847227 prot_G00024 [chloroplast] + 0.00585607 prot_G00137 [chloroplast] + 0.00852701 prot_G00232 [chloroplast] + 0.0043989 prot_G00284 [chloroplast] + 0.00411388 prot_G00503 [chloroplast] + 0.00354605 prot_G00579 [chloroplast] + 0.0105973 prot_G00800 [chloroplast] + 0.00334461 prot_G00816 [chloroplast] + 0.00747528 prot_G01199 [chloroplast] + 0.0033811 prot_G01568 [chloroplast] + 0.0118793 prot_G01575 [chloroplast] + 0.0266649 prot_G01619 [chloroplast] + 0.0170967 prot_G01731 [chloroplast] + 0.0144323 prot_P56761 [chloroplast] + 0.00342562 prot_P56779 [chloroplast] + 0.00150243 prot_P56781 [chloroplast] + 0.0025454 prot_P56782 [chloroplast] + 0.00239724 prot_P56790 [chloroplast] + 0.00163125 prot_P60129 [chloroplast] + 0.00139477 prot_P61839 [chloroplast] + 0.00161446 prot_P62095 [chloroplast] + 0.00152104 prot_P62100 [chloroplast] + 0.00138054 prot_P62109 [chloroplast] + 0.00172321 prot_P62113 [chloroplast] => O2, oxygen [chloroplast] + 4 H+, proton [thylakoidLumen] + 2 Plastoquinol-9 [chloroplast] | several | 1.10.3.9 | ATTanz_1_CG10110 and ATTanz_1_CG10500 and ATTanz_1_CG10940 and ATTanz_1_CG11450 and ATTanz_1_1G15490 and ATTanz_1_1G42390 and ATTanz_1_1G59910 and ATTanz_1_1G70640 and ATTanz_1_2G14190 and ATTanz_1_2G29960 and ATTanz_1_3G30260 and ATTanz_1_3G46540 and ATTanz_1_4G14150 and AtCg00070 and AtCg00080 and AtCg00220 and AtCg00270 and AtCg00300 and AtCg00550 and AtCg00560 and AtCg00570 and AtCg00580 and AtCg00690 and AtCg00700 | -
photosystem II | 2 H2O, water [chloroplast] + 4 H+, proton [chloroplast] + 4 Photon [chloroplast] + 2 Plastoquinone-9 [chloroplast] + 0.00847227 prot_G00024 [chloroplast] + 0.00585607 prot_G00137 [chloroplast] + 0.00852701 prot_G00232 [chloroplast] + 0.0043989 prot_G00284 [chloroplast] + 0.00411388 prot_G00503 [chloroplast] + 0.00354605 prot_G00579 [chloroplast] + 0.0105973 prot_G00800 [chloroplast] + 0.00334461 prot_G00816 [chloroplast] + 0.00747528 prot_G01199 [chloroplast] + 0.0118793 prot_G01575 [chloroplast] + 0.0266649 prot_G01619 [chloroplast] + 0.0170967 prot_G01639 [chloroplast] + 0.0033811 prot_G01722 [chloroplast] + 0.0144323 prot_P56761 [chloroplast] + 0.00342562 prot_P56779 [chloroplast] + 0.00150243 prot_P56781 [chloroplast] + 0.0025454 prot_P56782 [chloroplast] + 0.00239724 prot_P56790 [chloroplast] + 0.00163125 prot_P60129 [chloroplast] + 0.00139477 prot_P61839 [chloroplast] + 0.00161446 prot_P62095 [chloroplast] + 0.00152104 prot_P62100 [chloroplast] + 0.00138054 prot_P62109 [chloroplast] + 0.00172321 prot_P62113 [chloroplast] => O2, oxygen [chloroplast] + 4 H+, proton [thylakoidLumen] + 2 Plastoquinol-9 [chloroplast] | several | 1.10.3.9 | ATTanz_1_CG10110 and ATTanz_1_CG10500 and ATTanz_1_CG10930 and ATTanz_1_CG11460 and ATTanz_1_1G15490 and ATTanz_1_1G42390 and ATTanz_1_1G59910 and ATTanz_1_1G70640 and ATTanz_1_2G14190 and ATTanz_1_2G29960 and ATTanz_1_3G30260 and ATTanz_1_3G46540 and ATTanz_1_4G14150 and AtCg00070 and AtCg00080 and AtCg00220 and AtCg00270 and AtCg00300 and AtCg00550 and AtCg00560 and AtCg00570 and AtCg00580 and AtCg00690 and AtCg00700 | -
photosystem II | 2 H2O, water [chloroplast] + 4 H+, proton [chloroplast] + 4 Photon [chloroplast] + 2 Plastoquinone-9 [chloroplast] + 0.00847227 prot_G00024 [chloroplast] + 0.00585607 prot_G00137 [chloroplast] + 0.00852701 prot_G00232 [chloroplast] + 0.0043989 prot_G00284 [chloroplast] + 0.00411388 prot_G00503 [chloroplast] + 0.00354605 prot_G00579 [chloroplast] + 0.0105973 prot_G00800 [chloroplast] + 0.00334461 prot_G00816 [chloroplast] + 0.00747528 prot_G01199 [chloroplast] + 0.0033811 prot_G01568 [chloroplast] + 0.0106965 prot_G01588 [chloroplast] + 0.0266649 prot_G01698 [chloroplast] + 0.0170967 prot_G01717 [chloroplast] + 0.0144323 prot_P56761 [chloroplast] + 0.00342562 prot_P56779 [chloroplast] + 0.00150243 prot_P56781 [chloroplast] + 0.0025454 prot_P56782 [chloroplast] + 0.00239724 prot_P56790 [chloroplast] + 0.00163125 prot_P60129 [chloroplast] + 0.00139477 prot_P61839 [chloroplast] + 0.00161446 prot_P62095 [chloroplast] + 0.00152104 prot_P62100 [chloroplast] + 0.00138054 prot_P62109 [chloroplast] + 0.00172321 prot_P62113 [chloroplast] => O2, oxygen [chloroplast] + 4 H+, proton [thylakoidLumen] + 2 Plastoquinol-9 [chloroplast] | several | 1.10.3.9 | ATTanz_1_CG10360 and ATTanz_1_CG10540 and ATTanz_1_CG10940 and ATTanz_1_CG11150 and ATTanz_1_1G15490 and ATTanz_1_1G42390 and ATTanz_1_1G59910 and ATTanz_1_1G70640 and ATTanz_1_2G14190 and ATTanz_1_2G29960 and ATTanz_1_3G30260 and ATTanz_1_3G46540 and ATTanz_1_4G14150 and AtCg00070 and AtCg00080 and AtCg00220 and AtCg00270 and AtCg00300 and AtCg00550 and AtCg00560 and AtCg00570 and AtCg00580 and AtCg00690 and AtCg00700 | -
photosystem II | 2 H2O, water [chloroplast] + 4 H+, proton [chloroplast] + 4 Photon [chloroplast] + 2 Plastoquinone-9 [chloroplast] + 0.00847227 prot_G00024 [chloroplast] + 0.00585607 prot_G00137 [chloroplast] + 0.00852701 prot_G00232 [chloroplast] + 0.0043989 prot_G00284 [chloroplast] + 0.00411388 prot_G00503 [chloroplast] + 0.00354605 prot_G00579 [chloroplast] + 0.0105973 prot_G00800 [chloroplast] + 0.00334461 prot_G00816 [chloroplast] + 0.00747528 prot_G01199 [chloroplast] + 0.0106965 prot_G01588 [chloroplast] + 0.0170967 prot_G01639 [chloroplast] + 0.0266649 prot_G01698 [chloroplast] + 0.0033811 prot_G01740 [chloroplast] + 0.0144323 prot_P56761 [chloroplast] + 0.00342562 prot_P56779 [chloroplast] + 0.00150243 prot_P56781 [chloroplast] + 0.0025454 prot_P56782 [chloroplast] + 0.00239724 prot_P56790 [chloroplast] + 0.00163125 prot_P60129 [chloroplast] + 0.00139477 prot_P61839 [chloroplast] + 0.00161446 prot_P62095 [chloroplast] + 0.00152104 prot_P62100 [chloroplast] + 0.00138054 prot_P62109 [chloroplast] + 0.00172321 prot_P62113 [chloroplast] => O2, oxygen [chloroplast] + 4 H+, proton [thylakoidLumen] + 2 Plastoquinol-9 [chloroplast] | several | 1.10.3.9 | ATTanz_1_CG10360 and ATTanz_1_CG10540 and ATTanz_1_CG10930 and ATTanz_1_CG11160 and ATTanz_1_1G15490 and ATTanz_1_1G42390 and ATTanz_1_1G59910 and ATTanz_1_1G70640 and ATTanz_1_2G14190 and ATTanz_1_2G29960 and ATTanz_1_3G30260 and ATTanz_1_3G46540 and ATTanz_1_4G14150 and AtCg00070 and AtCg00080 and AtCg00220 and AtCg00270 and AtCg00300 and AtCg00550 and AtCg00560 and AtCg00570 and AtCg00580 and AtCg00690 and AtCg00700 | -
photosystem II | 2 H2O, water [chloroplast] + 4 H+, proton [chloroplast] + 4 Photon [chloroplast] + 2 Plastoquinone-9 [chloroplast] + 0.00847227 prot_G00024 [chloroplast] + 0.00585607 prot_G00137 [chloroplast] + 0.00852701 prot_G00232 [chloroplast] + 0.0043989 prot_G00284 [chloroplast] + 0.00411388 prot_G00503 [chloroplast] + 0.00354605 prot_G00579 [chloroplast] + 0.0105973 prot_G00800 [chloroplast] + 0.00334461 prot_G00816 [chloroplast] + 0.00747528 prot_G01199 [chloroplast] + 0.0162694 prot_G01576 [chloroplast] + 0.0106965 prot_G01588 [chloroplast] + 0.0266649 prot_G01698 [chloroplast] + 0.0033811 prot_G01765 [chloroplast] + 0.0144323 prot_P56761 [chloroplast] + 0.00342562 prot_P56779 [chloroplast] + 0.00150243 prot_P56781 [chloroplast] + 0.0025454 prot_P56782 [chloroplast] + 0.00239724 prot_P56790 [chloroplast] + 0.00163125 prot_P60129 [chloroplast] + 0.00139477 prot_P61839 [chloroplast] + 0.00161446 prot_P62095 [chloroplast] + 0.00152104 prot_P62100 [chloroplast] + 0.00138054 prot_P62109 [chloroplast] + 0.00172321 prot_P62113 [chloroplast] => O2, oxygen [chloroplast] + 4 H+, proton [thylakoidLumen] + 2 Plastoquinol-9 [chloroplast] | several | 1.10.3.9 | ATTanz_1_CG10360 and ATTanz_1_CG10540 and ATTanz_1_CG10730 and ATTanz_1_CG11360 and ATTanz_1_1G15490 and ATTanz_1_1G42390 and ATTanz_1_1G59910 and ATTanz_1_1G70640 and ATTanz_1_2G14190 and ATTanz_1_2G29960 and ATTanz_1_3G30260 and ATTanz_1_3G46540 and ATTanz_1_4G14150 and AtCg00070 and AtCg00080 and AtCg00220 and AtCg00270 and AtCg00300 and AtCg00550 and AtCg00560 and AtCg00570 and AtCg00580 and AtCg00690 and AtCg00700 | -
photosystem II | 2 H2O, water [chloroplast] + 4 H+, proton [chloroplast] + 4 Photon [chloroplast] + 2 Plastoquinone-9 [chloroplast] + 0.00847227 prot_G00024 [chloroplast] + 0.00585607 prot_G00137 [chloroplast] + 0.00852701 prot_G00232 [chloroplast] + 0.0043989 prot_G00284 [chloroplast] + 0.00411388 prot_G00503 [chloroplast] + 0.00354605 prot_G00579 [chloroplast] + 0.0105973 prot_G00800 [chloroplast] + 0.00334461 prot_G00816 [chloroplast] + 0.00747528 prot_G01199 [chloroplast] + 0.0118793 prot_G01589 [chloroplast] + 0.0266649 prot_G01619 [chloroplast] + 0.0033811 prot_G01636 [chloroplast] + 0.0170967 prot_G01717 [chloroplast] + 0.0144323 prot_P56761 [chloroplast] + 0.00342562 prot_P56779 [chloroplast] + 0.00150243 prot_P56781 [chloroplast] + 0.0025454 prot_P56782 [chloroplast] + 0.00239724 prot_P56790 [chloroplast] + 0.00163125 prot_P60129 [chloroplast] + 0.00139477 prot_P61839 [chloroplast] + 0.00161446 prot_P62095 [chloroplast] + 0.00152104 prot_P62100 [chloroplast] + 0.00138054 prot_P62109 [chloroplast] + 0.00172321 prot_P62113 [chloroplast] => O2, oxygen [chloroplast] + 4 H+, proton [thylakoidLumen] + 2 Plastoquinol-9 [chloroplast] | several | 1.10.3.9 | ATTanz_1_CG10300 and ATTanz_1_CG10500 and ATTanz_1_CG11040 and ATTanz_1_CG11150 and ATTanz_1_1G15490 and ATTanz_1_1G42390 and ATTanz_1_1G59910 and ATTanz_1_1G70640 and ATTanz_1_2G14190 and ATTanz_1_2G29960 and ATTanz_1_3G30260 and ATTanz_1_3G46540 and ATTanz_1_4G14150 and AtCg00070 and AtCg00080 and AtCg00220 and AtCg00270 and AtCg00300 and AtCg00550 and AtCg00560 and AtCg00570 and AtCg00580 and AtCg00690 and AtCg00700 | -
photosystem II | 2 H2O, water [chloroplast] + 4 H+, proton [chloroplast] + 4 Photon [chloroplast] + 2 Plastoquinone-9 [chloroplast] + 0.00847227 prot_G00024 [chloroplast] + 0.00585607 prot_G00137 [chloroplast] + 0.00852701 prot_G00232 [chloroplast] + 0.0043989 prot_G00284 [chloroplast] + 0.00411388 prot_G00503 [chloroplast] + 0.00354605 prot_G00579 [chloroplast] + 0.00334461 prot_G00816 [chloroplast] + 0.00721216 prot_G01079 [chloroplast] + 0.0106338 prot_G01365 [chloroplast] + 0.0266649 prot_G01619 [chloroplast] + 0.0118793 prot_G01726 [chloroplast] + 0.0170967 prot_G01731 [chloroplast] + 0.0033811 prot_G01765 [chloroplast] + 0.0144323 prot_P56761 [chloroplast] + 0.00342562 prot_P56779 [chloroplast] + 0.00150243 prot_P56781 [chloroplast] + 0.0025454 prot_P56782 [chloroplast] + 0.00239724 prot_P56790 [chloroplast] + 0.00163125 prot_P60129 [chloroplast] + 0.00139477 prot_P61839 [chloroplast] + 0.00161446 prot_P62095 [chloroplast] + 0.00152104 prot_P62100 [chloroplast] + 0.00138054 prot_P62109 [chloroplast] + 0.00172321 prot_P62113 [chloroplast] => O2, oxygen [chloroplast] + 4 H+, proton [thylakoidLumen] + 2 Plastoquinol-9 [chloroplast] | several | 1.10.3.9 | ATTanz_1_CG10040 and ATTanz_1_CG10500 and ATTanz_1_CG11360 and ATTanz_1_CG11450 and ATTanz_1_1G15490 and ATTanz_1_1G42390 and ATTanz_1_1G59910 and ATTanz_1_1G70640 and ATTanz_1_2G14190 and ATTanz_1_2G29960 and ATTanz_1_3G30260 and ATTanz_1_4G28350 and ATTanz_1_5G66040 and AtCg00070 and AtCg00080 and AtCg00220 and AtCg00270 and AtCg00300 and AtCg00550 and AtCg00560 and AtCg00570 and AtCg00580 and AtCg00690 and AtCg00700 | -
photosystem II | 2 H2O, water [chloroplast] + 4 H+, proton [chloroplast] + 4 Photon [chloroplast] + 2 Plastoquinone-9 [chloroplast] + 0.00847227 prot_G00024 [chloroplast] + 0.00585607 prot_G00137 [chloroplast] + 0.00852701 prot_G00232 [chloroplast] + 0.0043989 prot_G00284 [chloroplast] + 0.00411388 prot_G00503 [chloroplast] + 0.00354605 prot_G00579 [chloroplast] + 0.0105973 prot_G00800 [chloroplast] + 0.00334461 prot_G00816 [chloroplast] + 0.00747528 prot_G01199 [chloroplast] + 0.0118793 prot_G01589 [chloroplast] + 0.0170967 prot_G01601 [chloroplast] + 0.0266649 prot_G01619 [chloroplast] + 0.0033811 prot_G01740 [chloroplast] + 0.0144323 prot_P56761 [chloroplast] + 0.00342562 prot_P56779 [chloroplast] + 0.00150243 prot_P56781 [chloroplast] + 0.0025454 prot_P56782 [chloroplast] + 0.00239724 prot_P56790 [chloroplast] + 0.00163125 prot_P60129 [chloroplast] + 0.00139477 prot_P61839 [chloroplast] + 0.00161446 prot_P62095 [chloroplast] + 0.00152104 prot_P62100 [chloroplast] + 0.00138054 prot_P62109 [chloroplast] + 0.00172321 prot_P62113 [chloroplast] => O2, oxygen [chloroplast] + 4 H+, proton [thylakoidLumen] + 2 Plastoquinol-9 [chloroplast] | several | 1.10.3.9 | ATTanz_1_CG10300 and ATTanz_1_CG10500 and ATTanz_1_CG11030 and ATTanz_1_CG11160 and ATTanz_1_1G15490 and ATTanz_1_1G42390 and ATTanz_1_1G59910 and ATTanz_1_1G70640 and ATTanz_1_2G14190 and ATTanz_1_2G29960 and ATTanz_1_3G30260 and ATTanz_1_3G46540 and ATTanz_1_4G14150 and AtCg00070 and AtCg00080 and AtCg00220 and AtCg00270 and AtCg00300 and AtCg00550 and AtCg00560 and AtCg00570 and AtCg00580 and AtCg00690 and AtCg00700 | -
photosystem II | 2 H2O, water [chloroplast] + 4 H+, proton [chloroplast] + 4 Photon [chloroplast] + 2 Plastoquinone-9 [chloroplast] + 0.00847227 prot_G00024 [chloroplast] + 0.00585607 prot_G00137 [chloroplast] + 0.00852701 prot_G00232 [chloroplast] + 0.0043989 prot_G00284 [chloroplast] + 0.00411388 prot_G00503 [chloroplast] + 0.00354605 prot_G00579 [chloroplast] + 0.0105973 prot_G00800 [chloroplast] + 0.00334461 prot_G00816 [chloroplast] + 0.00747528 prot_G01199 [chloroplast] + 0.0033811 prot_G01568 [chloroplast] + 0.0118793 prot_G01589 [chloroplast] + 0.0266649 prot_G01619 [chloroplast] + 0.0170967 prot_G01673 [chloroplast] + 0.0144323 prot_P56761 [chloroplast] + 0.00342562 prot_P56779 [chloroplast] + 0.00150243 prot_P56781 [chloroplast] + 0.0025454 prot_P56782 [chloroplast] + 0.00239724 prot_P56790 [chloroplast] + 0.00163125 prot_P60129 [chloroplast] + 0.00139477 prot_P61839 [chloroplast] + 0.00161446 prot_P62095 [chloroplast] + 0.00152104 prot_P62100 [chloroplast] + 0.00138054 prot_P62109 [chloroplast] + 0.00172321 prot_P62113 [chloroplast] => O2, oxygen [chloroplast] + 4 H+, proton [thylakoidLumen] + 2 Plastoquinol-9 [chloroplast] | several | 1.10.3.9 | ATTanz_1_CG10300 and ATTanz_1_CG10500 and ATTanz_1_CG10940 and ATTanz_1_CG11250 and ATTanz_1_1G15490 and ATTanz_1_1G42390 and ATTanz_1_1G59910 and ATTanz_1_1G70640 and ATTanz_1_2G14190 and ATTanz_1_2G29960 and ATTanz_1_3G30260 and ATTanz_1_3G46540 and ATTanz_1_4G14150 and AtCg00070 and AtCg00080 and AtCg00220 and AtCg00270 and AtCg00300 and AtCg00550 and AtCg00560 and AtCg00570 and AtCg00580 and AtCg00690 and AtCg00700 | -
photosystem II | 2 H2O, water [chloroplast] + 4 H+, proton [chloroplast] + 4 Photon [chloroplast] + 2 Plastoquinone-9 [chloroplast] + 0.00847227 prot_G00024 [chloroplast] + 0.00585607 prot_G00137 [chloroplast] + 0.00852701 prot_G00232 [chloroplast] + 0.0043989 prot_G00284 [chloroplast] + 0.00411388 prot_G00503 [chloroplast] + 0.00354605 prot_G00579 [chloroplast] + 0.0105973 prot_G00800 [chloroplast] + 0.00334461 prot_G00816 [chloroplast] + 0.00747528 prot_G01199 [chloroplast] + 0.0118793 prot_G01589 [chloroplast] + 0.0266649 prot_G01619 [chloroplast] + 0.0170967 prot_G01639 [chloroplast] + 0.0033811 prot_G01664 [chloroplast] + 0.0144323 prot_P56761 [chloroplast] + 0.00342562 prot_P56779 [chloroplast] + 0.00150243 prot_P56781 [chloroplast] + 0.0025454 prot_P56782 [chloroplast] + 0.00239724 prot_P56790 [chloroplast] + 0.00163125 prot_P60129 [chloroplast] + 0.00139477 prot_P61839 [chloroplast] + 0.00161446 prot_P62095 [chloroplast] + 0.00152104 prot_P62100 [chloroplast] + 0.00138054 prot_P62109 [chloroplast] + 0.00172321 prot_P62113 [chloroplast] => O2, oxygen [chloroplast] + 4 H+, proton [thylakoidLumen] + 2 Plastoquinol-9 [chloroplast] | several | 1.10.3.9 | ATTanz_1_CG10300 and ATTanz_1_CG10500 and ATTanz_1_CG10930 and ATTanz_1_CG11260 and ATTanz_1_1G15490 and ATTanz_1_1G42390 and ATTanz_1_1G59910 and ATTanz_1_1G70640 and ATTanz_1_2G14190 and ATTanz_1_2G29960 and ATTanz_1_3G30260 and ATTanz_1_3G46540 and ATTanz_1_4G14150 and AtCg00070 and AtCg00080 and AtCg00220 and AtCg00270 and AtCg00300 and AtCg00550 and AtCg00560 and AtCg00570 and AtCg00580 and AtCg00690 and AtCg00700 | -
photosystem II | 2 H2O, water [chloroplast] + 4 H+, proton [chloroplast] + 4 Photon [chloroplast] + 2 Plastoquinone-9 [chloroplast] + 0.00847227 prot_G00024 [chloroplast] + 0.00585607 prot_G00137 [chloroplast] + 0.00852701 prot_G00232 [chloroplast] + 0.0043989 prot_G00284 [chloroplast] + 0.00411388 prot_G00503 [chloroplast] + 0.00354605 prot_G00579 [chloroplast] + 0.0105973 prot_G00800 [chloroplast] + 0.00334461 prot_G00816 [chloroplast] + 0.00747528 prot_G01199 [chloroplast] + 0.0162694 prot_G01576 [chloroplast] + 0.0118793 prot_G01589 [chloroplast] + 0.0266649 prot_G01619 [chloroplast] + 0.0033811 prot_G01722 [chloroplast] + 0.0144323 prot_P56761 [chloroplast] + 0.00342562 prot_P56779 [chloroplast] + 0.00150243 prot_P56781 [chloroplast] + 0.0025454 prot_P56782 [chloroplast] + 0.00239724 prot_P56790 [chloroplast] + 0.00163125 prot_P60129 [chloroplast] + 0.00139477 prot_P61839 [chloroplast] + 0.00161446 prot_P62095 [chloroplast] + 0.00152104 prot_P62100 [chloroplast] + 0.00138054 prot_P62109 [chloroplast] + 0.00172321 prot_P62113 [chloroplast] => O2, oxygen [chloroplast] + 4 H+, proton [thylakoidLumen] + 2 Plastoquinol-9 [chloroplast] | several | 1.10.3.9 | ATTanz_1_CG10300 and ATTanz_1_CG10500 and ATTanz_1_CG10730 and ATTanz_1_CG11460 and ATTanz_1_1G15490 and ATTanz_1_1G42390 and ATTanz_1_1G59910 and ATTanz_1_1G70640 and ATTanz_1_2G14190 and ATTanz_1_2G29960 and ATTanz_1_3G30260 and ATTanz_1_3G46540 and ATTanz_1_4G14150 and AtCg00070 and AtCg00080 and AtCg00220 and AtCg00270 and AtCg00300 and AtCg00550 and AtCg00560 and AtCg00570 and AtCg00580 and AtCg00690 and AtCg00700 | -
photosystem II | 2 H2O, water [chloroplast] + 4 H+, proton [chloroplast] + 4 Photon [chloroplast] + 2 Plastoquinone-9 [chloroplast] + 0.00847227 prot_G00024 [chloroplast] + 0.00585607 prot_G00137 [chloroplast] + 0.00852701 prot_G00232 [chloroplast] + 0.0043989 prot_G00284 [chloroplast] + 0.00411388 prot_G00503 [chloroplast] + 0.00354605 prot_G00579 [chloroplast] + 0.0105973 prot_G00800 [chloroplast] + 0.00334461 prot_G00816 [chloroplast] + 0.00747528 prot_G01199 [chloroplast] + 0.0162694 prot_G01576 [chloroplast] + 0.0266649 prot_G01619 [chloroplast] + 0.0033811 prot_G01684 [chloroplast] + 0.0118793 prot_G01706 [chloroplast] + 0.0144323 prot_P56761 [chloroplast] + 0.00342562 prot_P56779 [chloroplast] + 0.00150243 prot_P56781 [chloroplast] + 0.0025454 prot_P56782 [chloroplast] + 0.00239724 prot_P56790 [chloroplast] + 0.00163125 prot_P60129 [chloroplast] + 0.00139477 prot_P61839 [chloroplast] + 0.00161446 prot_P62095 [chloroplast] + 0.00152104 prot_P62100 [chloroplast] + 0.00138054 prot_P62109 [chloroplast] + 0.00172321 prot_P62113 [chloroplast] => O2, oxygen [chloroplast] + 4 H+, proton [thylakoidLumen] + 2 Plastoquinol-9 [chloroplast] | several | 1.10.3.9 | ATTanz_1_CG10190 and ATTanz_1_CG10500 and ATTanz_1_CG10730 and ATTanz_1_CG11570 and ATTanz_1_1G15490 and ATTanz_1_1G42390 and ATTanz_1_1G59910 and ATTanz_1_1G70640 and ATTanz_1_2G14190 and ATTanz_1_2G29960 and ATTanz_1_3G30260 and ATTanz_1_3G46540 and ATTanz_1_4G14150 and AtCg00070 and AtCg00080 and AtCg00220 and AtCg00270 and AtCg00300 and AtCg00550 and AtCg00560 and AtCg00570 and AtCg00580 and AtCg00690 and AtCg00700 | -
photosystem II | 2 H2O, water [chloroplast] + 4 H+, proton [chloroplast] + 4 Photon [chloroplast] + 2 Plastoquinone-9 [chloroplast] + 0.00847227 prot_G00024 [chloroplast] + 0.00585607 prot_G00137 [chloroplast] + 0.00852701 prot_G00232 [chloroplast] + 0.0043989 prot_G00284 [chloroplast] + 0.00411388 prot_G00503 [chloroplast] + 0.00354605 prot_G00579 [chloroplast] + 0.0105973 prot_G00800 [chloroplast] + 0.00334461 prot_G00816 [chloroplast] + 0.00747528 prot_G01199 [chloroplast] + 0.0118793 prot_G01575 [chloroplast] + 0.0033811 prot_G01636 [chloroplast] + 0.0170967 prot_G01673 [chloroplast] + 0.0266649 prot_G01696 [chloroplast] + 0.0144323 prot_P56761 [chloroplast] + 0.00342562 prot_P56779 [chloroplast] + 0.00150243 prot_P56781 [chloroplast] + 0.0025454 prot_P56782 [chloroplast] + 0.00239724 prot_P56790 [chloroplast] + 0.00163125 prot_P60129 [chloroplast] + 0.00139477 prot_P61839 [chloroplast] + 0.00161446 prot_P62095 [chloroplast] + 0.00152104 prot_P62100 [chloroplast] + 0.00138054 prot_P62109 [chloroplast] + 0.00172321 prot_P62113 [chloroplast] => O2, oxygen [chloroplast] + 4 H+, proton [thylakoidLumen] + 2 Plastoquinol-9 [chloroplast] | several | 1.10.3.9 | ATTanz_1_CG10110 and ATTanz_1_CG10590 and ATTanz_1_CG11040 and ATTanz_1_CG11250 and ATTanz_1_1G15490 and ATTanz_1_1G42390 and ATTanz_1_1G59910 and ATTanz_1_1G70640 and ATTanz_1_2G14190 and ATTanz_1_2G29960 and ATTanz_1_3G30260 and ATTanz_1_3G46540 and ATTanz_1_4G14150 and AtCg00070 and AtCg00080 and AtCg00220 and AtCg00270 and AtCg00300 and AtCg00550 and AtCg00560 and AtCg00570 and AtCg00580 and AtCg00690 and AtCg00700 | -
photosystem II | 2 H2O, water [chloroplast] + 4 H+, proton [chloroplast] + 4 Photon [chloroplast] + 2 Plastoquinone-9 [chloroplast] + 0.00847227 prot_G00024 [chloroplast] + 0.00585607 prot_G00137 [chloroplast] + 0.00852701 prot_G00232 [chloroplast] + 0.0043989 prot_G00284 [chloroplast] + 0.00411388 prot_G00503 [chloroplast] + 0.00354605 prot_G00579 [chloroplast] + 0.0105973 prot_G00800 [chloroplast] + 0.00334461 prot_G00816 [chloroplast] + 0.00747528 prot_G01199 [chloroplast] + 0.0118793 prot_G01575 [chloroplast] + 0.0170967 prot_G01601 [chloroplast] + 0.0033811 prot_G01664 [chloroplast] + 0.0266649 prot_G01696 [chloroplast] + 0.0144323 prot_P56761 [chloroplast] + 0.00342562 prot_P56779 [chloroplast] + 0.00150243 prot_P56781 [chloroplast] + 0.0025454 prot_P56782 [chloroplast] + 0.00239724 prot_P56790 [chloroplast] + 0.00163125 prot_P60129 [chloroplast] + 0.00139477 prot_P61839 [chloroplast] + 0.00161446 prot_P62095 [chloroplast] + 0.00152104 prot_P62100 [chloroplast] + 0.00138054 prot_P62109 [chloroplast] + 0.00172321 prot_P62113 [chloroplast] => O2, oxygen [chloroplast] + 4 H+, proton [thylakoidLumen] + 2 Plastoquinol-9 [chloroplast] | several | 1.10.3.9 | ATTanz_1_CG10110 and ATTanz_1_CG10590 and ATTanz_1_CG11030 and ATTanz_1_CG11260 and ATTanz_1_1G15490 and ATTanz_1_1G42390 and ATTanz_1_1G59910 and ATTanz_1_1G70640 and ATTanz_1_2G14190 and ATTanz_1_2G29960 and ATTanz_1_3G30260 and ATTanz_1_3G46540 and ATTanz_1_4G14150 and AtCg00070 and AtCg00080 and AtCg00220 and AtCg00270 and AtCg00300 and AtCg00550 and AtCg00560 and AtCg00570 and AtCg00580 and AtCg00690 and AtCg00700 | -
photosystem II | 2 H2O, water [chloroplast] + 4 H+, proton [chloroplast] + 4 Photon [chloroplast] + 2 Plastoquinone-9 [chloroplast] + 0.00847227 prot_G00024 [chloroplast] + 0.00585607 prot_G00137 [chloroplast] + 0.00852701 prot_G00232 [chloroplast] + 0.0043989 prot_G00284 [chloroplast] + 0.00411388 prot_G00503 [chloroplast] + 0.00354605 prot_G00579 [chloroplast] + 0.0105973 prot_G00800 [chloroplast] + 0.00334461 prot_G00816 [chloroplast] + 0.00747528 prot_G01199 [chloroplast] + 0.0033811 prot_G01568 [chloroplast] + 0.0118793 prot_G01575 [chloroplast] + 0.0266649 prot_G01696 [chloroplast] + 0.0167511 prot_G01767 [chloroplast] + 0.0144323 prot_P56761 [chloroplast] + 0.00342562 prot_P56779 [chloroplast] + 0.00150243 prot_P56781 [chloroplast] + 0.0025454 prot_P56782 [chloroplast] + 0.00239724 prot_P56790 [chloroplast] + 0.00163125 prot_P60129 [chloroplast] + 0.00139477 prot_P61839 [chloroplast] + 0.00161446 prot_P62095 [chloroplast] + 0.00152104 prot_P62100 [chloroplast] + 0.00138054 prot_P62109 [chloroplast] + 0.00172321 prot_P62113 [chloroplast] => O2, oxygen [chloroplast] + 4 H+, proton [thylakoidLumen] + 2 Plastoquinol-9 [chloroplast] | several | 1.10.3.9 | ATTanz_1_CG10110 and ATTanz_1_CG10590 and ATTanz_1_CG10940 and ATTanz_1_CG11350 and ATTanz_1_1G15490 and ATTanz_1_1G42390 and ATTanz_1_1G59910 and ATTanz_1_1G70640 and ATTanz_1_2G14190 and ATTanz_1_2G29960 and ATTanz_1_3G30260 and ATTanz_1_3G46540 and ATTanz_1_4G14150 and AtCg00070 and AtCg00080 and AtCg00220 and AtCg00270 and AtCg00300 and AtCg00550 and AtCg00560 and AtCg00570 and AtCg00580 and AtCg00690 and AtCg00700 | -
photosystem II | 2 H2O, water [chloroplast] + 4 H+, proton [chloroplast] + 4 Photon [chloroplast] + 2 Plastoquinone-9 [chloroplast] + 0.00847227 prot_G00024 [chloroplast] + 0.00585607 prot_G00137 [chloroplast] + 0.00852701 prot_G00232 [chloroplast] + 0.0043989 prot_G00284 [chloroplast] + 0.00411388 prot_G00503 [chloroplast] + 0.00354605 prot_G00579 [chloroplast] + 0.0105973 prot_G00800 [chloroplast] + 0.00334461 prot_G00816 [chloroplast] + 0.00747528 prot_G01199 [chloroplast] + 0.0118793 prot_G01575 [chloroplast] + 0.0170967 prot_G01639 [chloroplast] + 0.0266649 prot_G01696 [chloroplast] + 0.0033811 prot_G01765 [chloroplast] + 0.0144323 prot_P56761 [chloroplast] + 0.00342562 prot_P56779 [chloroplast] + 0.00150243 prot_P56781 [chloroplast] + 0.0025454 prot_P56782 [chloroplast] + 0.00239724 prot_P56790 [chloroplast] + 0.00163125 prot_P60129 [chloroplast] + 0.00139477 prot_P61839 [chloroplast] + 0.00161446 prot_P62095 [chloroplast] + 0.00152104 prot_P62100 [chloroplast] + 0.00138054 prot_P62109 [chloroplast] + 0.00172321 prot_P62113 [chloroplast] => O2, oxygen [chloroplast] + 4 H+, proton [thylakoidLumen] + 2 Plastoquinol-9 [chloroplast] | several | 1.10.3.9 | ATTanz_1_CG10110 and ATTanz_1_CG10590 and ATTanz_1_CG10930 and ATTanz_1_CG11360 and ATTanz_1_1G15490 and ATTanz_1_1G42390 and ATTanz_1_1G59910 and ATTanz_1_1G70640 and ATTanz_1_2G14190 and ATTanz_1_2G29960 and ATTanz_1_3G30260 and ATTanz_1_3G46540 and ATTanz_1_4G14150 and AtCg00070 and AtCg00080 and AtCg00220 and AtCg00270 and AtCg00300 and AtCg00550 and AtCg00560 and AtCg00570 and AtCg00580 and AtCg00690 and AtCg00700 | -
photosystem II | 2 H2O, water [chloroplast] + 4 H+, proton [chloroplast] + 4 Photon [chloroplast] + 2 Plastoquinone-9 [chloroplast] + 0.00847227 prot_G00024 [chloroplast] + 0.00585607 prot_G00137 [chloroplast] + 0.00852701 prot_G00232 [chloroplast] + 0.0043989 prot_G00284 [chloroplast] + 0.00411388 prot_G00503 [chloroplast] + 0.00354605 prot_G00579 [chloroplast] + 0.0105973 prot_G00800 [chloroplast] + 0.00334461 prot_G00816 [chloroplast] + 0.00747528 prot_G01199 [chloroplast] + 0.0170967 prot_G01673 [chloroplast] + 0.0266649 prot_G01698 [chloroplast] + 0.0118793 prot_G01726 [chloroplast] + 0.0033811 prot_G01740 [chloroplast] + 0.0144323 prot_P56761 [chloroplast] + 0.00342562 prot_P56779 [chloroplast] + 0.00150243 prot_P56781 [chloroplast] + 0.0025454 prot_P56782 [chloroplast] + 0.00239724 prot_P56790 [chloroplast] + 0.00163125 prot_P60129 [chloroplast] + 0.00139477 prot_P61839 [chloroplast] + 0.00161446 prot_P62095 [chloroplast] + 0.00152104 prot_P62100 [chloroplast] + 0.00138054 prot_P62109 [chloroplast] + 0.00172321 prot_P62113 [chloroplast] => O2, oxygen [chloroplast] + 4 H+, proton [thylakoidLumen] + 2 Plastoquinol-9 [chloroplast] | several | 1.10.3.9 | ATTanz_1_CG10040 and ATTanz_1_CG10540 and ATTanz_1_CG11160 and ATTanz_1_CG11250 and ATTanz_1_1G15490 and ATTanz_1_1G42390 and ATTanz_1_1G59910 and ATTanz_1_1G70640 and ATTanz_1_2G14190 and ATTanz_1_2G29960 and ATTanz_1_3G30260 and ATTanz_1_3G46540 and ATTanz_1_4G14150 and AtCg00070 and AtCg00080 and AtCg00220 and AtCg00270 and AtCg00300 and AtCg00550 and AtCg00560 and AtCg00570 and AtCg00580 and AtCg00690 and AtCg00700 | -
photosystem II | 2 H2O, water [chloroplast] + 4 H+, proton [chloroplast] + 4 Photon [chloroplast] + 2 Plastoquinone-9 [chloroplast] + 0.00847227 prot_G00024 [chloroplast] + 0.00585607 prot_G00137 [chloroplast] + 0.00852701 prot_G00232 [chloroplast] + 0.0043989 prot_G00284 [chloroplast] + 0.00411388 prot_G00503 [chloroplast] + 0.00354605 prot_G00579 [chloroplast] + 0.00334461 prot_G00816 [chloroplast] + 0.00721216 prot_G01079 [chloroplast] + 0.0106338 prot_G01365 [chloroplast] + 0.0266649 prot_G01619 [chloroplast] + 0.0033811 prot_G01722 [chloroplast] + 0.0118793 prot_G01726 [chloroplast] + 0.0167511 prot_G01767 [chloroplast] + 0.0144323 prot_P56761 [chloroplast] + 0.00342562 prot_P56779 [chloroplast] + 0.00150243 prot_P56781 [chloroplast] + 0.0025454 prot_P56782 [chloroplast] + 0.00239724 prot_P56790 [chloroplast] + 0.00163125 prot_P60129 [chloroplast] + 0.00139477 prot_P61839 [chloroplast] + 0.00161446 prot_P62095 [chloroplast] + 0.00152104 prot_P62100 [chloroplast] + 0.00138054 prot_P62109 [chloroplast] + 0.00172321 prot_P62113 [chloroplast] => O2, oxygen [chloroplast] + 4 H+, proton [thylakoidLumen] + 2 Plastoquinol-9 [chloroplast] | several | 1.10.3.9 | ATTanz_1_CG10040 and ATTanz_1_CG10500 and ATTanz_1_CG11350 and ATTanz_1_CG11460 and ATTanz_1_1G15490 and ATTanz_1_1G42390 and ATTanz_1_1G59910 and ATTanz_1_1G70640 and ATTanz_1_2G14190 and ATTanz_1_2G29960 and ATTanz_1_3G30260 and ATTanz_1_4G28350 and ATTanz_1_5G66040 and AtCg00070 and AtCg00080 and AtCg00220 and AtCg00270 and AtCg00300 and AtCg00550 and AtCg00560 and AtCg00570 and AtCg00580 and AtCg00690 and AtCg00700 | -
photosystem II | 2 H2O, water [chloroplast] + 4 H+, proton [chloroplast] + 4 Photon [chloroplast] + 2 Plastoquinone-9 [chloroplast] + 0.00847227 prot_G00024 [chloroplast] + 0.00585607 prot_G00137 [chloroplast] + 0.00852701 prot_G00232 [chloroplast] + 0.0043989 prot_G00284 [chloroplast] + 0.00411388 prot_G00503 [chloroplast] + 0.00354605 prot_G00579 [chloroplast] + 0.0105973 prot_G00800 [chloroplast] + 0.00334461 prot_G00816 [chloroplast] + 0.00747528 prot_G01199 [chloroplast] + 0.0033811 prot_G01664 [chloroplast] + 0.0266649 prot_G01698 [chloroplast] + 0.0170967 prot_G01717 [chloroplast] + 0.0118793 prot_G01726 [chloroplast] + 0.0144323 prot_P56761 [chloroplast] + 0.00342562 prot_P56779 [chloroplast] + 0.00150243 prot_P56781 [chloroplast] + 0.0025454 prot_P56782 [chloroplast] + 0.00239724 prot_P56790 [chloroplast] + 0.00163125 prot_P60129 [chloroplast] + 0.00139477 prot_P61839 [chloroplast] + 0.00161446 prot_P62095 [chloroplast] + 0.00152104 prot_P62100 [chloroplast] + 0.00138054 prot_P62109 [chloroplast] + 0.00172321 prot_P62113 [chloroplast] => O2, oxygen [chloroplast] + 4 H+, proton [thylakoidLumen] + 2 Plastoquinol-9 [chloroplast] | several | 1.10.3.9 | ATTanz_1_CG10040 and ATTanz_1_CG10540 and ATTanz_1_CG11150 and ATTanz_1_CG11260 and ATTanz_1_1G15490 and ATTanz_1_1G42390 and ATTanz_1_1G59910 and ATTanz_1_1G70640 and ATTanz_1_2G14190 and ATTanz_1_2G29960 and ATTanz_1_3G30260 and ATTanz_1_3G46540 and ATTanz_1_4G14150 and AtCg00070 and AtCg00080 and AtCg00220 and AtCg00270 and AtCg00300 and AtCg00550 and AtCg00560 and AtCg00570 and AtCg00580 and AtCg00690 and AtCg00700 | -
photosystem II | 2 H2O, water [chloroplast] + 4 H+, proton [chloroplast] + 4 Photon [chloroplast] + 2 Plastoquinone-9 [chloroplast] + 0.00847227 prot_G00024 [chloroplast] + 0.00585607 prot_G00137 [chloroplast] + 0.00852701 prot_G00232 [chloroplast] + 0.0043989 prot_G00284 [chloroplast] + 0.00411388 prot_G00503 [chloroplast] + 0.00354605 prot_G00579 [chloroplast] + 0.0105973 prot_G00800 [chloroplast] + 0.00334461 prot_G00816 [chloroplast] + 0.00747528 prot_G01199 [chloroplast] + 0.0106965 prot_G01588 [chloroplast] + 0.0033811 prot_G01636 [chloroplast] + 0.0170967 prot_G01717 [chloroplast] + 0.014829 prot_G01779 [chloroplast] + 0.0144323 prot_P56761 [chloroplast] + 0.00342562 prot_P56779 [chloroplast] + 0.00150243 prot_P56781 [chloroplast] + 0.0025454 prot_P56782 [chloroplast] + 0.00239724 prot_P56790 [chloroplast] + 0.00163125 prot_P60129 [chloroplast] + 0.00139477 prot_P61839 [chloroplast] + 0.00161446 prot_P62095 [chloroplast] + 0.00152104 prot_P62100 [chloroplast] + 0.00138054 prot_P62109 [chloroplast] + 0.00172321 prot_P62113 [chloroplast] => O2, oxygen [chloroplast] + 4 H+, proton [thylakoidLumen] + 2 Plastoquinol-9 [chloroplast] | several | 1.10.3.9 | ATTanz_1_CG10360 and ATTanz_1_CG10430 and ATTanz_1_CG11040 and ATTanz_1_CG11150 and ATTanz_1_1G15490 and ATTanz_1_1G42390 and ATTanz_1_1G59910 and ATTanz_1_1G70640 and ATTanz_1_2G14190 and ATTanz_1_2G29960 and ATTanz_1_3G30260 and ATTanz_1_3G46540 and ATTanz_1_4G14150 and AtCg00070 and AtCg00080 and AtCg00220 and AtCg00270 and AtCg00300 and AtCg00550 and AtCg00560 and AtCg00570 and AtCg00580 and AtCg00690 and AtCg00700 | -

Subsystem: Lightreactions